# Metabolic pathways - Cyanobacterium stanieri (part 6 of 6)
KEGG pathway csn01100
Organism: Cyanobacterium stanieri (Prokaryotes > Bacteria > Cyanobacteriota > Cyanobacterium)
The steps and any description are KEGG's general ones. This genome's genes are matched to them by orthology.

## Further reactions
* Naringenin <=> Naringenin 7-O-beta-D-glucoside. Naringenin 7-O-beta-D-glucoside + H2O <=> Naringenin + beta-D-Glucose (R13081, EC 3.2.1.21). Catalysed by beta-glucosidase: Cyast_0331.
* (S)-4-Hydroxymandelonitrile <=> Dhurrin. Dhurrin + H2O <=> (S)-4-Hydroxymandelonitrile + beta-D-Glucose (R10035, EC 3.2.1.21). Catalysed by beta-glucosidase: Cyast_0331.
* N-Acylsphingosine <=> Glucosylceramide. Glucosylceramide + H2O <=> D-Glucose + N-Acylsphingosine (R01498, EC 3.2.1.45). Catalysed by non-lysosomal glucosylceramidase: Cyast_1832.
* S-(Hydroxymethyl)glutathione <=> S-Formylglutathione. S-(Hydroxymethyl)glutathione + NAD+ <=> S-Formylglutathione + NADH + H+ (R06983, EC 1.1.1.284). Catalysed by S-(hydroxymethyl)glutathione dehydrogenase / alcohol dehydrogenase: Cyast_2507.
* Molybdoenzyme molybdenum cofactor <=> Guanylyl molybdenum cofactor. Molybdoenzyme molybdenum cofactor + GTP <=> Guanylyl molybdenum cofactor + Diphosphate (R11581, EC 2.7.7.77). Catalysed by molybdenum cofactor guanylyltransferase: Cyast_0582.
* 5-Oxoproline <=> L-Glutamate. ATP + 5-Oxoproline + 2 H2O <=> ADP + Orthophosphate + L-Glutamate (R00251, EC 3.5.2.9). Catalysed by 5-oxoprolinase (ATP-hydrolysing): Cyast_1808.
* Propanoate <=> Propanoyl-CoA. ATP + Propanoate + CoA <=> AMP + Diphosphate + Propanoyl-CoA (R00925, EC 6.2.1.1). Catalysed by acetyl-CoA synthetase: Cyast_0307.
* Propanoate <=> Propanoyl phosphate. ATP + Propanoate <=> ADP + Propanoyl phosphate (R01353, EC 2.7.2.1). Catalysed by acetate kinase: Cyast_2823.
* D-Tagatose 6-phosphate <=> D-Tagatose 1,6-bisphosphate. D-Tagatose 6-phosphate + ATP <=> D-Tagatose 1,6-bisphosphate + ADP (R03236, EC 2.7.1.11). Catalysed by ATP-dependent phosphofructokinase / diphosphate-dependent phosphofructokinase: Cyast_1226.
* myo-Inositol 4-phosphate <=> myo-Inositol. myo-Inositol 4-phosphate + H2O <=> myo-Inositol + Orthophosphate (R01186, EC 3.1.3.25). Catalysed by myo-inositol-1(or 4)-monophosphatase: Cyast_0571, Cyast_1308.
* 4-Aminobutyraldehyde <=> 4-Aminobutanoate. 4-Aminobutyraldehyde + NADP+ + H2O <=> 4-Aminobutanoate + NADPH + H+ (R01986, EC 1.2.1.3). Catalysed by aldehyde dehydrogenase (NAD+): Cyast_0458.
* 4-Aminobutyraldehyde <=> 4-Aminobutanoate. 4-Aminobutyraldehyde + NAD+ + H2O <=> 4-Aminobutanoate + NADH + H+ (R02549, EC 1.2.1.3). Catalysed by aldehyde dehydrogenase (NAD+): Cyast_0458.
* 3,4-Dihydroxymandelaldehyde <=> 3,4-Dihydroxyphenylethyleneglycol. 3,4-Dihydroxyphenylethyleneglycol + NAD+ <=> 3,4-Dihydroxymandelaldehyde + NADH + H+ (R04880, EC 1.1.1.1). Catalysed by S-(hydroxymethyl)glutathione dehydrogenase / alcohol dehydrogenase: Cyast_2507; acetaldehyde dehydrogenase / alcohol dehydrogenase: Cyast_0899.
* Creatinine <=> Creatine. Creatinine + H2O <=> Creatine (R01884, EC 3.5.2.10). Catalysed by creatinine amidohydrolase: Cyast_0503, Cyast_1319.
* Creatinine <=> N-Methylhydantoin. Creatinine + H2O <=> N-Methylhydantoin + Ammonia (R02922, EC 3.5.4.21). Catalysed by cytosine/creatinine deaminase: Cyast_1492.
* L-Glutamate 5-semialdehyde <=> L-Glutamate. L-Glutamate 5-semialdehyde + NAD+ + H2O <=> L-Glutamate + NADH + H+ (R00245, EC 1.2.1.88). Catalysed by RHH-type transcriptional regulator, proline utilization regulon repressor / proline dehydrogenase / delta 1-pyrroline-5-carboxylate dehydrogenase: Cyast_2510.
* 3'-Phosphoadenylyl sulfate <=> Adenylyl sulfate. 3'-Phosphoadenylyl sulfate + H2O <=> Adenylyl sulfate + Orthophosphate (R00508, EC 3.1.3.7). Catalysed by 3'(2'), 5'-bisphosphate nucleotidase: Cyast_0560.
* sn-Glycerol 3-phosphate <=> Glycerone phosphate. sn-Glycerol 3-phosphate + NAD+ <=> Glycerone phosphate + NADH + H+ (R00842, EC 1.1.1.94). Catalysed by glycerol-3-phosphate dehydrogenase (NAD(P)+): Cyast_1522.
* sn-Glycerol 3-phosphate <=> Glycerone phosphate. sn-Glycerol 3-phosphate + NADP+ <=> Glycerone phosphate + NADPH + H+ (R00844, EC 1.1.1.94). Catalysed by glycerol-3-phosphate dehydrogenase (NAD(P)+): Cyast_1522.
* sn-Glycerol 3-phosphate <=> Glycerol. ATP + Glycerol <=> ADP + sn-Glycerol 3-phosphate (R00847, EC 2.7.1.30). Catalysed by glycerol kinase: Cyast_1035.
* sn-Glycerol 3-phosphate <=> Glycerone phosphate. sn-Glycerol 3-phosphate + FAD <=> Glycerone phosphate + FADH2 (R00848, EC 1.1.5.3). Catalysed by glycerol-3-phosphate dehydrogenase: Cyast_2848.
* sn-Glycerol 3-phosphate <=> 1-Acyl-sn-glycerol 3-phosphate. Acyl phosphate + sn-Glycerol 3-phosphate <=> 1-Acyl-sn-glycerol 3-phosphate + Orthophosphate (R12241, EC 2.3.1.275). Catalysed by acyl phosphate:glycerol-3-phosphate acyltransferase: Cyast_0241.
* 1,2-Diacyl-sn-glycerol <=> Phosphatidate. ATP + 1,2-Diacyl-sn-glycerol <=> ADP + Phosphatidate (R02240, EC 2.7.1.107). Catalysed by diacylglycerol kinase (ATP): Cyast_0112.
* 1,2-Diacyl-sn-glycerol <=> 3-D-Glucosyl-1,2-diacylglycerol. UDP-glucose + 1,2-Diacyl-sn-glycerol <=> UDP + 3-D-Glucosyl-1,2-diacylglycerol (R02689, EC 2.4.1.336). Catalysed by 1,2-diacylglycerol 3-beta-glucosyltransferase: Cyast_1508.
* 3-D-Glucosyl-1,2-diacylglycerol <=> 1,2-Diacyl-3-beta-D-galactosyl-sn-glycerol (R11080, EC 5.1.3.34). Catalysed by monoglucosyldiacylglycerol epimerase: Cyast_1118.
* N-Acetyl-D-glucosamine 6-phosphate <=> D-Glucosamine 6-phosphate. N-Acetyl-D-glucosamine 6-phosphate + H2O <=> D-Glucosamine 6-phosphate + Acetate (R02059, EC 3.5.1.25). Catalysed by N-acetylglucosamine-6-phosphate deacetylase: Cyast_2804.
* N-Acetyl-D-glucosamine 6-phosphate <=> N-Acetyl-D-mannosamine 6-phosphate (R02087, EC 5.1.3.9). Catalysed by N-acylglucosamine-6-phosphate 2-epimerase: Cyast_0602.
* N-Acetyl-D-glucosamine 6-phosphate <=> N-Acetylmuramic acid 6-phosphate. (R)-Lactate + N-Acetyl-D-glucosamine 6-phosphate <=> N-Acetylmuramic acid 6-phosphate + H2O (R08555, EC 4.2.1.126). Catalysed by N-acetylmuramic acid 6-phosphate etherase: Cyast_0233.
* 3-(Methylthio)propanoate <=> 1,2-Dihydroxy-5-(methylthio)pent-1-en-3-one. 1,2-Dihydroxy-5-(methylthio)pent-1-en-3-one + Oxygen <=> 3-(Methylthio)propanoate + Formate + CO (R07363, EC 1.13.11.53). Catalysed by 1,2-dihydroxy-3-keto-5-methylthiopentene dioxygenase: Cyast_1031.
* CDP-diacylglycerol <=> Phosphatidylglycerophosphate. CDP-diacylglycerol + sn-Glycerol 3-phosphate <=> CMP + Phosphatidylglycerophosphate (R01801, EC 2.7.8.5). Catalysed by CDP-diacylglycerol---glycerol-3-phosphate 3-phosphatidyltransferase: Cyast_1690.
* D-Glucose 6-phosphate <=> D-Glucose. ATP + D-Glucose <=> ADP + D-Glucose 6-phosphate (R00299, EC 2.7.1.2). Catalysed by glucokinase: Cyast_1558.
* D-Glucose 6-phosphate <=> D-Fructose 6-phosphate (R00771, EC 5.3.1.9). Catalysed by glucose-6-phosphate isomerase: Cyast_2738.
* Cys-Gly <=> Glycine + L-Cysteine. Cys-Gly + H2O <=> L-Cysteine + Glycine (R00899, EC 3.4.11.1, 3.4.11.2). Catalysed by leucyl aminopeptidase: Cyast_2064; aminopeptidase N: Cyast_2543.
* Glutathione <=> R-S-Glutathione. RX + Glutathione <=> Halide + R-S-Glutathione (R03522, EC 2.5.1.18). Catalysed by glutathione S-transferase: Cyast_1205, Cyast_1367, Cyast_2409.
* R-S-Cysteinylglycine <=> S-Substituted L-cysteine. R-S-Cysteinylglycine + H2O <=> S-Substituted L-cysteine + Glycine (R04951, EC 3.4.11.1, 3.4.11.2). Catalysed by leucyl aminopeptidase: Cyast_2064; aminopeptidase N: Cyast_2543.
* 4-Hydroxy-2-oxoglutarate <=> Glyoxylate. 4-Hydroxy-2-oxoglutarate <=> Pyruvate + Glyoxylate (R00470, EC 4.1.3.42). Catalysed by 2-dehydro-3-deoxyphosphogluconate aldolase / (4S)-4-hydroxy-2-oxoglutarate aldolase: Cyast_1714.
* L-Asparagine <=> L-Aspartate. L-Asparagine + H2O <=> L-Aspartate + Ammonia (R00485, EC 3.5.1.1). Catalysed by L-asparaginase: Cyast_2018; L-asparaginase / beta-aspartyl-peptidase: Cyast_0858.
* ITP <=> IMP. ITP + H2O <=> IMP + Diphosphate (R00720, EC 3.6.1.66). Catalysed by XTP/dITP diphosphohydrolase: Cyast_2379.
* ITP <=> IDP. ATP + IDP <=> ADP + ITP (R00722, EC 2.7.4.6). Catalysed by nucleoside-diphosphate kinase: Cyast_0530.
* Ethanol <=> Acetaldehyde. Ethanol + NAD+ <=> Acetaldehyde + NADH + H+ (R00754, EC 1.1.1.1). Catalysed by S-(hydroxymethyl)glutathione dehydrogenase / alcohol dehydrogenase: Cyast_2507; acetaldehyde dehydrogenase / alcohol dehydrogenase: Cyast_0899.
* Dolichyl phosphate D-mannose <=> GDP-mannose + Dolichyl phosphate. GDP-mannose + Dolichyl phosphate <=> GDP + Dolichyl phosphate D-mannose (R01009, EC 2.4.1.83). Catalysed by dolichol-phosphate mannosyltransferase: Cyast_0573, Cyast_2033.
* D-Ribose <=> D-Ribose 5-phosphate. ATP + D-Ribose <=> ADP + D-Ribose 5-phosphate (R01051, EC 2.7.1.15). Catalysed by ribokinase: Cyast_0189.
* ADP-ribose <=> D-Ribose 5-phosphate. ADP-ribose + H2O <=> AMP + D-Ribose 5-phosphate (R01054, EC 3.6.1.13, 3.6.1.-). Catalysed by ADP-ribose diphosphatase: Cyast_0198.
* Butanal <=> Butanoyl-CoA. Butanal + CoA + NAD+ <=> Butanoyl-CoA + NADH + H+ (R01172, EC 1.2.1.10). Catalysed by acetaldehyde dehydrogenase / alcohol dehydrogenase: Cyast_0899.
* Acyl-[acyl-carrier protein] <=> trans-2,3-Dehydroacyl-[acyl-carrier protein]. Acyl-[acyl-carrier protein] + NADP+ <=> trans-2,3-Dehydroacyl-[acyl-carrier protein] + NADPH + H+ (R01404, EC 1.3.1.10). Catalysed by enoyl-[acyl-carrier protein] reductase I: Cyast_0523.
* 5-Methylcytosine <=> Thymine. 5-Methylcytosine + H2O <=> Thymine + Ammonia (R01411, EC 3.5.4.1). Catalysed by cytosine/creatinine deaminase: Cyast_1492.
* Cob(I)alamin <=> Cobamide coenzyme. ATP + Cob(I)alamin <=> Triphosphate + Cobamide coenzyme (R01492, EC 2.5.1.17). Catalysed by cob(I)alamin adenosyltransferase: Cyast_0600.
* Deoxycytidine <=> dCMP. dCMP + H2O <=> Deoxycytidine + Orthophosphate (R01664, EC 3.1.3.5). Catalysed by 5'/3'-nucleotidase: Cyast_0616, Cyast_2756.
* Pyridoxal <=> Pyridoxine. Pyridoxine + NADP+ <=> Pyridoxal + NADPH + H+ (R01708, EC 1.1.1.65). Catalysed by pyridoxine 4-dehydrogenase: Cyast_2551.
* Pyridoxal <=> Pyridoxamine. Pyridoxamine + H2O + Oxygen <=> Pyridoxal + Ammonia + Hydrogen peroxide (R01710, EC 1.4.3.5). Catalysed by pyridoxamine 5'-phosphate oxidase: Cyast_1117, Cyast_1674.
* Pyridoxal <=> Pyridoxine. Pyridoxine + Oxygen <=> Pyridoxal + Hydrogen peroxide (R01711, EC 1.4.3.5). Catalysed by pyridoxamine 5'-phosphate oxidase: Cyast_1117, Cyast_1674.
* (R)-S-Lactoylglutathione <=> (R)-Lactate. (R)-S-Lactoylglutathione + H2O <=> Glutathione + (R)-Lactate (R01736, EC 3.1.2.6). Catalysed by hydroxyacylglutathione hydrolase: Cyast_0069.
* Imidazole-4-acetaldehyde <=> Imidazole-4-acetate. Imidazole-4-acetaldehyde + NAD+ + H2O <=> Imidazole-4-acetate + NADH + H+ (R04065, EC 1.2.1.3). Catalysed by aldehyde dehydrogenase (NAD+): Cyast_0458.
* Nicotinamide-beta-riboside <=> Nicotinamide D-ribonucleotide. Nicotinamide D-ribonucleotide + H2O <=> Nicotinamide-beta-riboside + Orthophosphate (R02323, EC 3.1.3.5). Catalysed by 5'/3'-nucleotidase: Cyast_0616, Cyast_2756.
* Nicotinamide D-ribonucleotide <=> NAD+. ATP + Nicotinamide D-ribonucleotide <=> Diphosphate + NAD+ (R00137, EC 2.7.7.18). Catalysed by nicotinate-nucleotide adenylyltransferase: Cyast_0036.
* Bilirubin <=> Biliverdin. Bilirubin + NAD+ <=> Biliverdin + NADH + H+ (R02391, EC 1.3.1.24). Catalysed by biliverdin reductase: Cyast_1886.
* Bilirubin <=> Biliverdin. Bilirubin + NADP+ <=> Biliverdin + NADPH + H+ (R02393, EC 1.3.1.24). Catalysed by biliverdin reductase: Cyast_1886.
* Deoxyuridine <=> dUMP. dUMP + H2O <=> Deoxyuridine + Orthophosphate (R02102, EC 3.1.3.5). Catalysed by 5'/3'-nucleotidase: Cyast_0616, Cyast_2756.
* (R)-S-Lactoylglutathione <=> Methylglyoxal. (R)-S-Lactoylglutathione <=> Glutathione + Methylglyoxal (R02530, EC 4.4.1.5). Catalysed by lactoylglutathione lyase: Cyast_1216.
* beta-D-Fructose 6-phosphate <=> alpha-D-Glucose 6-phosphate. alpha-D-Glucose 6-phosphate <=> beta-D-Fructose 6-phosphate (R02740, EC 5.3.1.9). Catalysed by glucose-6-phosphate isomerase: Cyast_2738.
* 2-Deoxy-D-ribose 5-phosphate <=> D-Glyceraldehyde 3-phosphate. 2-Deoxy-D-ribose 5-phosphate <=> D-Glyceraldehyde 3-phosphate + Acetaldehyde (R01066, EC 4.1.2.4). Catalysed by deoxyribose-phosphate aldolase: Cyast_2407.
* 2-Deoxy-D-ribose 5-phosphate <=> Deoxyribose. 2-Deoxy-D-ribose 5-phosphate + ADP <=> Deoxyribose + ATP (R02750, EC 2.7.1.15). Catalysed by ribokinase: Cyast_0189.
* 3-Oxoacyl-[acyl-carrier protein] <=> (3R)-3-Hydroxyacyl-[acyl-carrier protein]. (3R)-3-Hydroxyacyl-[acyl-carrier protein] + NADP+ <=> 3-Oxoacyl-[acyl-carrier protein] + NADPH + H+ (R02767, EC 1.1.1.100). Catalysed by 3-oxoacyl-[acyl-carrier protein] reductase: Cyast_0838.
* (3R)-3-Hydroxyacyl-[acyl-carrier protein] <=> trans-2,3-Dehydroacyl-[acyl-carrier protein]. (3R)-3-Hydroxyacyl-[acyl-carrier protein] <=> trans-2,3-Dehydroacyl-[acyl-carrier protein] + H2O (R10208, EC 4.2.1.59). Catalysed by 3-hydroxyacyl-[acyl-carrier-protein] dehydratase: Cyast_0392.
* UDP-N-acetylmuramoyl-L-alanine <=> UDP-N-acetylmuramoyl-L-alanyl-D-glutamate. ATP + UDP-N-acetylmuramoyl-L-alanine + D-Glutamate <=> ADP + Orthophosphate + UDP-N-acetylmuramoyl-L-alanyl-D-glutamate (R02783, EC 6.3.2.9). Catalysed by UDP-N-acetylmuramoylalanine--D-glutamate ligase: Cyast_2864.
* UDP-N-acetylmuramoyl-L-alanyl-gamma-D-glutamyl-L-lysine <=> UDPMurNAc(oyl-L-Ala-D-gamma-Glu-L-Lys-D-Ala-D-Ala). ATP + UDP-N-acetylmuramoyl-L-alanyl-gamma-D-glutamyl-L-lysine + D-Alanyl-D-alanine <=> ADP + Orthophosphate + UDPMurNAc(oyl-L-Ala-D-gamma-Glu-L-Lys-D-Ala-D-Ala) (R04573, EC 6.3.2.10). Catalysed by UDP-N-acetylmuramoyl-tripeptide--D-alanyl-D-alanine ligase: Cyast_2298.
* UDPMurNAc(oyl-L-Ala-D-gamma-Glu-L-Lys-D-Ala-D-Ala) <=> MurAc(oyl-L-Ala-D-gamma-Glu-L-Lys-D-Ala-D-Ala)-diphospho-undecaprenol. UDPMurNAc(oyl-L-Ala-D-gamma-Glu-L-Lys-D-Ala-D-Ala) + di-trans,poly-cis-Undecaprenyl phosphate <=> UMP + MurAc(oyl-L-Ala-D-gamma-Glu-L-Lys-D-Ala-D-Ala)-diphospho-undecaprenol (R05629, EC 2.7.8.13). Catalysed by phospho-N-acetylmuramoyl-pentapeptide-transferase: Cyast_1301.
* MurAc(oyl-L-Ala-D-gamma-Glu-L-Lys-D-Ala-D-Ala)-diphospho-undecaprenol <=> Undecaprenyl-diphospho-N-acetylmuramoyl-(N-acetylglucosamine)-L-alanyl-gamma-D-glutamyl-L-lysyl-D-alanyl-D-alanine. MurAc(oyl-L-Ala-D-gamma-Glu-L-Lys-D-Ala-D-Ala)-diphospho-undecaprenol + UDP-N-acetyl-alpha-D-glucosamine <=> Undecaprenyl-diphospho-N-acetylmuramoyl-(N-acetylglucosamine)-L-alanyl-gamma-D-glutamyl-L-lysyl-D-alanyl-D-alanine + UDP (R05662, EC 2.4.1.227). Catalysed by UDP-N-acetylglucosamine--N-acetylmuramyl-(pentapeptide) pyrophosphoryl-undecaprenol N-acetylglucosamine transferase: Cyast_0572.
* Undecaprenyl-diphospho-N-acetylmuramoyl-(N-acetylglucosamine)-L-alanyl-gamma-D-glutamyl-L-lysyl-D-alanyl-D-alanine <=> Undecaprenyl-diphospho-N-acetylmuramoyl-(N-acetylglucosamine)-L-alanyl-D-isoglutaminyl-L-lysyl-D-alanyl-D-alanine. ATP + Undecaprenyl-diphospho-N-acetylmuramoyl-(N-acetylglucosamine)-L-alanyl-gamma-D-glutamyl-L-lysyl-D-alanyl-D-alanine + Ammonia <=> ADP + Orthophosphate + Undecaprenyl-diphospho-N-acetylmuramoyl-(N-acetylglucosamine)-L-alanyl-D-isoglutaminyl-L-lysyl-D-alanyl-D-alanine (R05030, EC 6.3.5.13). Catalysed by lipid II isoglutaminyl synthase (glutamine-hydrolysing): Cyast_1515; lipid II isoglutaminyl synthase (glutamine-hydrolysing): Cyast_2232.
* XTP <=> Xanthosine 5'-phosphate. XTP + H2O <=> Xanthosine 5'-phosphate + Diphosphate (R02720, EC 3.6.1.66). Catalysed by XTP/dITP diphosphohydrolase: Cyast_2379.
* Pantetheine <=> Pantetheine 4'-phosphate. ATP + Pantetheine <=> ADP + Pantetheine 4'-phosphate (R02971, EC 2.7.1.33). Catalysed by type III pantothenate kinase: Cyast_1092.
* 3-Mercaptolactate <=> Mercaptopyruvate. 3-Mercaptolactate + NAD+ <=> Mercaptopyruvate + NADH + H+ (R03104, EC 1.1.1.27). Catalysed by L-lactate dehydrogenase: Cyast_1169.
* UDP-N-acetylmuramoyl-L-alanine <=> UDP-N-acetylmuramate. ATP + UDP-N-acetylmuramate + L-Alanine <=> ADP + Orthophosphate + UDP-N-acetylmuramoyl-L-alanine (R03193, EC 6.3.2.8). Catalysed by UDP-N-acetylmuramate--alanine ligase: Cyast_0273.
* 4-Trimethylammoniobutanal <=> 4-Trimethylammoniobutanoate. 4-Trimethylammoniobutanal + NAD+ + H2O <=> 4-Trimethylammoniobutanoate + NADH + H+ (R03283, EC 1.2.1.3). Catalysed by aldehyde dehydrogenase (NAD+): Cyast_0458.
* 3'-AMP <=> Adenosine. 3'-AMP + H2O <=> Adenosine + Orthophosphate (R01562, EC 3.1.3.6). Catalysed by 5'/3'-nucleotidase: Cyast_0616, Cyast_2756.
* 3'-UMP <=> Uridine. 3'-UMP + H2O <=> Uridine + Orthophosphate (R01877, EC 3.1.3.6). Catalysed by 5'/3'-nucleotidase: Cyast_0616, Cyast_2756.
* Cyanate <=> Carbamate. Cyanate + H+ + HCO3- <=> CO2 + Carbamate (R03546, EC 4.2.1.104). Catalysed by cyanate lyase: Cyast_0376.
* Carbamate <=> Carbamoyl phosphate. ATP + Carbamate <=> ADP + Carbamoyl phosphate (R01395, EC 6.3.5.5). Catalysed by carbamoyl-phosphate synthase large subunit: Cyast_0485; carbamoyl-phosphate synthase small subunit: Cyast_1587.
* L-Selenocysteine <=> L-Alanine + Hydrogen selenide. L-Selenocysteine + Reduced acceptor <=> Hydrogen selenide + L-Alanine + Acceptor (R03599, EC 4.4.1.16). Catalysed by cysteine desulfurase / selenocysteine lyase: Cyast_1959.
* Glutaminyl-tRNA <=> L-Glutamyl-tRNA(Gln). Glutaminyl-tRNA + L-Glutamate + Orthophosphate + ADP <=> L-Glutamyl-tRNA(Gln) + L-Glutamine + ATP + H2O (R03905, EC 6.3.5.7). Catalysed by aspartyl-tRNA(Asn)/glutamyl-tRNA(Gln) amidotransferase subunit A: Cyast_1263; aspartyl-tRNA(Asn)/glutamyl-tRNA(Gln) amidotransferase subunit B: Cyast_1915; aspartyl-tRNA(Asn)/glutamyl-tRNA(Gln) amidotransferase subunit C: Cyast_0683.
* 3'-CMP <=> Cytidine. 3'-CMP + H2O <=> Cytidine + Orthophosphate (R02370, EC 3.1.3.6). Catalysed by 5'/3'-nucleotidase: Cyast_0616, Cyast_2756.
* 5-Hydroxyindoleacetaldehyde <=> 5-Hydroxyindoleacetate. 5-Hydroxyindoleacetaldehyde + NAD+ + H2O <=> 5-Hydroxyindoleacetate + H+ + NADH (R04903, EC 1.2.1.3). Catalysed by aldehyde dehydrogenase (NAD+): Cyast_0458.
* Selenohomocysteine <=> L-Selenomethionine. Selenohomocysteine + 5-Methyltetrahydropteroyltri-L-glutamate <=> L-Selenomethionine + Tetrahydropteroyltri-L-glutamate (R09365, EC 2.1.1.13). Catalysed by 5-methyltetrahydrofolate--homocysteine methyltransferase: Cyast_1174.
* L-Selenomethionine <=> Selenomethionyl-tRNA(Met). ATP + L-Selenomethionine + tRNA(Met) <=> AMP + Diphosphate + Selenomethionyl-tRNA(Met) (R04773, EC 6.1.1.10). Catalysed by methionyl-tRNA synthetase: Cyast_0755.
* Guanosine 3'-phosphate <=> Guanosine. Guanosine 3'-phosphate + H2O <=> Guanosine + Orthophosphate (R02148, EC 3.1.3.6). Catalysed by 5'/3'-nucleotidase: Cyast_0616, Cyast_2756.
* trans-3-Chloroacrylic acid <=> trans-3-Chloroallyl aldehyde. trans-3-Chloroallyl aldehyde + H2O <=> trans-3-Chloroacrylic acid + 2 H+ (R05237, EC 1.2.1.3). Catalysed by aldehyde dehydrogenase (NAD+): Cyast_0458.
* trans-3-Chloroallyl aldehyde <=> trans-3-Chloro-2-propene-1-ol. trans-3-Chloro-2-propene-1-ol + NAD+ <=> trans-3-Chloroallyl aldehyde + NADH + H+ (R05233, EC 1.1.1.1). Catalysed by S-(hydroxymethyl)glutathione dehydrogenase / alcohol dehydrogenase: Cyast_2507; acetaldehyde dehydrogenase / alcohol dehydrogenase: Cyast_0899.
* cis-3-Chloroacrylic acid <=> cis-3-Chloroallyl aldehyde. cis-3-Chloroallyl aldehyde + H2O <=> cis-3-Chloroacrylic acid + 2 H+ (R05238, EC 1.2.1.3). Catalysed by aldehyde dehydrogenase (NAD+): Cyast_0458.
* cis-3-Chloroallyl aldehyde <=> cis-3-Chloro-2-propene-1-ol. cis-3-Chloro-2-propene-1-ol + NAD+ <=> cis-3-Chloroallyl aldehyde + NADH + H+ (R05234, EC 1.1.1.1). Catalysed by S-(hydroxymethyl)glutathione dehydrogenase / alcohol dehydrogenase: Cyast_2507; acetaldehyde dehydrogenase / alcohol dehydrogenase: Cyast_0899.
* Chloroacetic acid <=> Chloroacetaldehyde. Chloroacetaldehyde + NAD+ + H2O <=> Chloroacetic acid + NADH + H+ (R05286, EC 1.2.1.3). Catalysed by aldehyde dehydrogenase (NAD+): Cyast_0458.
* cis-2-Chloro-4-carboxymethylenebut-2-en-1,4-olide <=> 2-Chloromaleylacetate. cis-2-Chloro-4-carboxymethylenebut-2-en-1,4-olide + H2O <=> 2-Chloromaleylacetate (R05511, EC 3.1.1.45). Catalysed by carboxymethylenebutenolidase: Cyast_1523, Cyast_2203.
* Cobalt-precorrin 3 <=> Cobalt-precorrin 4. Cobalt-precorrin 3 + S-Adenosyl-L-methionine <=> Cobalt-precorrin 4 + S-Adenosyl-L-homocysteine (R05809, EC 2.1.1.131). Catalysed by cobalt-precorrin 5A hydrolase / cobalt-factor III methyltransferase / precorrin-3B C17-methyltransferase: Cyast_1997.
* (R)-Lipoate <=> Lipoyl-AMP. ATP + (R)-Lipoate <=> Diphosphate + Lipoyl-AMP (R07770, EC 6.3.1.20). Catalysed by lipoate---protein ligase: Cyast_1544.
* 4-Fluoromuconolactone <=> 2-Maleylacetate. 4-Fluoromuconolactone + H2O <=> 2-Maleylacetate + Hydrofluoric acid (R08121, EC 3.1.1.45). Catalysed by carboxymethylenebutenolidase: Cyast_1523, Cyast_2203.
* Chlorophyll b <=> Chlorophyllide b. Chlorophyllide b + Phytyl diphosphate <=> Chlorophyll b + Diphosphate (R09067, EC 2.5.1.62). Catalysed by chlorophyll/bacteriochlorophyll a synthase: Cyast_0593.
* Linamarin <=> Acetone cyanohydrin. Linamarin + H2O <=> Acetone cyanohydrin + beta-D-Glucose (R10040, EC 3.2.1.21). Catalysed by beta-glucosidase: Cyast_0331.
* (S)-2-Aminobutanoate <=> 2-Oxobutanoate. (S)-2-Aminobutanoate + 2-Oxoglutarate <=> 2-Oxobutanoate + L-Glutamate (R10991, EC 2.6.1.42). Catalysed by branched-chain amino acid aminotransferase: Cyast_1614.
* gamma-L-Glutamyl-L-2-aminobutyrate <=> Ophthalmate. ATP + gamma-L-Glutamyl-L-2-aminobutyrate + Glycine <=> ADP + Orthophosphate + Ophthalmate (R10994, EC 6.3.2.3). Catalysed by glutathione synthase: Cyast_0453.
* (R)-Lipoate <=> Enzyme N6-(lipoyl)lysine. ATP + (R)-Lipoate + [Lipoyl-carrier protein]-L-lysine <=> Protein N6-(lipoyl)lysine + AMP + Diphosphate (R11143, EC 6.3.1.20). Catalysed by lipoate---protein ligase: Cyast_1544.
* Acyl-[acyl-carrier protein] <=> Acyl phosphate. Acyl-[acyl-carrier protein] + Orthophosphate <=> Acyl phosphate + Acyl-carrier protein (R12240, EC 2.3.1.274). Catalysed by phosphate acyltransferase: Cyast_2674.
* (R)-Lipoate <=> Lipoylprotein. ATP + (R)-Lipoate + Glycine cleavage system H <=> Lipoylprotein + AMP + Diphosphate (R12433, EC 6.3.1.20). Catalysed by lipoate---protein ligase: Cyast_1544.
* Dihydrolipoate <=> Dihydrolipoyl-AMP. ATP + Dihydrolipoate <=> Dihydrolipoyl-AMP + Diphosphate (R12434). Catalysed by lipoate---protein ligase: Cyast_1544.
* Daidzin <=> Daidzein. Daidzin + H2O <=> Daidzein + beta-D-Glucose (R13051, EC 3.2.1.21). Catalysed by beta-glucosidase: Cyast_0331.
* Acyl-[acyl-carrier protein] + Malonyl-[acyl-carrier protein] <=> 3-Oxoacyl-[acyl-carrier protein] + CO2 + Acyl-carrier protein (R02768, EC 2.3.1.179). Catalysed by 3-oxoacyl-[acyl-carrier-protein] synthase II: Cyast_0368, Cyast_2340.

## Other genes on the map
* Cyast_0155: allophycocyanin alpha subunit apoprotein [K02092]
* Cyast_0154: allophycocyanin, beta subunit [K02093]
* Cyast_0153: CpcD phycobilisome linker domain protein [K02094]
* Cyast_0851: allophycocyanin alpha-B subunit apoprotein [K02095]
* Cyast_0034: Phycobilisome linker polypeptide [K02096]
* Cyast_0588: allophycocyanin, beta subunit [K02097]
* Cyast_0084: ATP synthase F0 subcomplex A subunit [K02108]
* Cyast_0081: ATP synthase F0, B subunit [K02109]
* Cyast_0082: ATP synthase F0 subcomplex B' subunit [K02109]
* Cyast_0083: ATP synthase F0 subcomplex C subunit [K02110]
* Cyast_0079: ATP synthase F1 subcomplex alpha subunit [K02111; EC 7.1.2.2, 7.2.2.1]
* Cyast_0671: ATP synthase F1 subcomplex beta subunit [K02112; EC 7.1.2.2, 7.2.2.1]
* Cyast_0080: ATP synthase F1 subcomplex delta subunit [K02113]
* Cyast_0670: ATP synthase F1 subcomplex epsilon subunit [K02114]
* Cyast_0078: ATP synthase F1 subcomplex gamma subunit [K02115]
* Cyast_0401: cytochrome c oxidase, subunit I [K02274; EC 7.1.1.9]
* Cyast_0400: cytochrome c oxidase, subunit II [K02275; EC 7.1.1.9]
* Cyast_0402: Cytochrome-c oxidase [K02276; EC 7.1.1.9]
* Cyast_0342: phycocyanin, alpha subunit [K02284]
* Cyast_0341: phycocyanin, beta subunit [K02285]
* Cyast_2057: CpcD phycobilisome linker domain protein [K02287]
* Cyast_0723: PBS lyase HEAT domain protein repeat-containing protein [K02288; EC 4.4.1.32]
* Cyast_1932: PBS lyase HEAT domain protein repeat-containing protein [K02289; EC 4.4.1.32]
* Cyast_1363: Phycobilisome linker polypeptide [K02290]
* Cyast_1952: cytochrome f [K02634]
* Cyast_0970: Cytochrome b/b6 domain protein [K02635]
* Cyast_0971: cytb6/f complex subunit IV [K02637]
* Cyast_1666: plastocyanin [K02638]
* Cyast_0020: ferredoxin (2Fe-2S) [K02639]
* Cyast_0444: ferredoxin (2Fe-2S) [K02639]
* Cyast_1637: ferredoxin (2Fe-2S) [K02639]
* Cyast_1924: ferredoxin (2Fe-2S) [K02639]
* Cyast_0209: cytochrome b6/f complex subunit 5 [K02640]
* Cyast_2055: oxidoreductase FAD/NAD(P)-binding domain protein [K02641; EC 1.18.1.2]
* Cyast_1553: cytochrome b6f complex subunit PetL [K02642]
* Cyast_0425: PetM of cytochrome b6f complex subunit 7 [K02643]
* Cyast_1114: photosystem I protein PsaD [K02692]
* Cyast_0159: photosystem I reaction centre subunit IV/PsaE [K02693]
* Cyast_1685: photosystem I reaction center protein PsaF subunit III [K02694]
* Cyast_2691: photosystem I reaction center subunit VIII [K02696]
* Cyast_1686: photosystem I reaction centre subunit IX / PsaJ [K02697]
* Cyast_0099: photosystem I reaction center subunit PsaK [K02698]
* Cyast_1897: photosystem I reaction center subunit PsaK [K02698]
* Cyast_2690: photosystem I reaction centre subunit XI PsaL [K02699]
* Cyast_2494: photosystem I reaction center subunit XII [K02700]
* Cyast_0906: photosystem II chlorophyll-binding protein CP47 [K02704]
* Cyast_0514: photosystem II 44 kDa subunit reaction center protein [K02705]
* Cyast_0498: cytochrome b559, alpha subunit [K02707]
* Cyast_0497: cytochrome b559, beta subunit [K02708]
* Cyast_1160: photosystem II phosphoprotein PsbH [K02709]
* Cyast_1106: photosystem II protein PsbI [K02710]
* Cyast_0495: photosystem II protein PsbJ [K02711]
* Cyast_0366: photosystem II protein PsbK [K02712]
* Cyast_0496: photosystem II protein PsbL [K02713]
* Cyast_0706: photosystem II reaction center protein PsbM [K02714]
* Cyast_1803: photosystem II manganese-stabilizing protein PsbO [K02716]
* Cyast_0178: photosystem II oxygen evolving complex protein PsbP [K02717]
* Cyast_0905: photosystem II protein PsbT [K02718]
* Cyast_2672: photosystem II oxygen evolving complex protein PsbU [K02719]
* Cyast_1548: cytochrome c-550 [K02720]
* Cyast_2696: photosystem II protein PsbX [K02722]
* Cyast_0678: photosystem II protein PsbY [K02723]
* Cyast_2256: photosystem II core protein PsbZ [K02724]
* Cyast_0702: Peptidoglycan glycosyltransferase [K03587; EC 3.4.16.4]
* Cyast_1374: PetN family protein [K03689]
* Cyast_2549: FAD-dependent pyridine nucleotide-disulfide oxidoreductase [K03885; EC 1.6.5.9]
* Cyast_1566: Phycobilisome linker polypeptide [K05378]
* Cyast_1567: hypothetical protein [K05381]
* Cyast_0213: Protein of unknown function CpeS/Ycf58 [K05382]
* Cyast_1596: peptidoglycan glycosyltransferase [K05515; EC 3.4.16.4]
* Cyast_0230: peptidase S13 D-Ala-D-Ala carboxypeptidase C [K07259; EC 3.4.16.4, 3.4.21.-]
* Cyast_0394: D-alanyl-D-alaninecarboxypeptidase/D-alanyl-D-al anine-endopeptidase [K07259; EC 3.4.16.4, 3.4.21.-]
* Cyast_0122: D-Ala-D-Ala carboxypeptidase [K07260; EC 3.4.17.14]
* Cyast_0564: photosystem II protein Psb27 [K08902]
* Cyast_0805: photosystem II reaction center protein Psb28 [K08903]
* Cyast_1206: cytochrome c class I [K08906]
* Cyast_2866: cytochrome c class I [K08906]

## Modules complete in this genome
* Lysine biosynthesis, DAP aminotransferase pathway, aspartate => lysine (M00527)
* Valine/isoleucine biosynthesis, pyruvate => valine / 2-oxobutanoate => isoleucine (M00019)
* Cysteine biosynthesis, serine => cysteine (M00021)
* Tryptophan biosynthesis, chorismate => tryptophan (M00023)
* C10-C20 isoprenoid biosynthesis, bacteria (M00364)
* Ornithine biosynthesis, glutamate => ornithine (M00028)
* De novo purine biosynthesis, PRPP + glutamine => IMP (M00048)
* Adenine ribonucleotide biosynthesis, IMP => ADP,ATP (M00049)
* Guanine ribonucleotide biosynthesis, IMP => GDP,GTP (M00050)
* Pyrimidine ribonucleotide biosynthesis, UMP => UDP/UTP,CDP/CTP (M00052)
* Deoxyribonucleotide biosynthesis, ADP/GDP/CDP/UDP => dATP/dGTP/dCTP/dUTP (M00053)
* beta-Oxidation, acyl-CoA synthesis (M00086)
* Polyamine biosynthesis, arginine => agmatine => putrescine => spermidine (M00133)
* NAD(P)H:quinone oxidoreductase, chloroplasts and cyanobacteria (M00145)
* Citrate cycle, first carbon oxidation, oxaloacetate => 2-oxoglutarate (M00010)
* Glycolysis, core module involving three-carbon compounds (M00002)
* Pentose phosphate pathway (Pentose phosphate cycle) (M00004)
* PRPP biosynthesis, ribose-5P => PRPP (M00005)
* Pentose phosphate pathway, oxidative phase, glucose-6P => ribulose-5P (M00006)
* Glycolysis (Embden-Meyerhof pathway), glucose => pyruvate (M00001)
* NAD biosynthesis, aspartate => quinolinate => NAD (M00115)
* Pentose phosphate pathway, non-oxidative phase, fructose-6P => ribose-5P (M00007)
* Proline biosynthesis, glutamate => proline (M00015)
* Threonine biosynthesis, aspartate => homoserine => threonine (M00018)
* Coenzyme A biosynthesis, pantothenate => CoA (M00120)
* Heme biosynthesis, plants and bacteria, glutamate => heme (M00121)
* C5 isoprenoid biosynthesis, non-mevalonate pathway (M00096)
* Lycopene biosynthesis, geranylgeranyl-PP => lycopene (M00097)
* Acylglycerol degradation (M00098)
* Assimilatory sulfate reduction, sulfate => H2S (M00176)
* Cytochrome c oxidase, prokaryotes (M00155)
* UDP-Glc biosynthesis, Glc => UDP-Glc (M00549)
* Glycine cleavage system (M00621)
* Assimilatory nitrate reduction, nitrate => ammonia (M00531)
* F-type ATPase, prokaryotes and chloroplasts (M00157)
* Cytochrome b6f complex (M00162)
* Leucine biosynthesis, 2-oxoisovalerate => 2-oxoisocaproate (M00432)
* Fatty acid biosynthesis, initiation (M00082)
* Fatty acid biosynthesis, elongation (M00083)
* Photosystem II (M00161)
* CAM (Crassulacean acid metabolism), dark (M00168)
* Pyruvate oxidation, pyruvate => acetyl-CoA (M00307)
* Photosystem I (M00163)
* Reductive pentose phosphate cycle (Calvin cycle) (M00165)
* Arginine biosynthesis, ornithine => arginine (M00844)
* dTDP-L-Rha biosynthesis, Glc-1P => dTDP-L-Rha (M00793)
* Glycogen biosynthesis, glucose-1P => glycogen/starch (M00854)
* Lipoic acid biosynthesis, plants and bacteria, octanoyl-ACP => dihydrolipoyl-E2/H (M00881)
* Molybdenum cofactor biosynthesis, GTP => molybdenum cofactor (M00880)
* Proline degradation, proline => glutamate (M00970)
* UDP-GlcNAc biosynthesis, prokaryotes, Fru-6P => UDP-GlcNAc (M00909)
* Biotin biosynthesis, BioU pathway, pimeloyl-ACP/CoA => biotin (M00950)
* UDP-MurNAc biosynthesis, Fru-6P => UDP-MurNAc (M00995)
* GDP-L-Fuc biosynthesis, GDP-Man => GDP-L-Fuc (M01016)
* PreQ1 biosynthesis, GTP => 7-Aminomethyl-7-deazaguanine (M00988)
* UDP-GlcA/GalA biosynthesis, UDP-Glc => UDP-GlcA => UDP-GalA (M00999)
* Ornithine-ammonia cycle (M00978)
* Zeaxanthin biosynthesis, lycopene => beta-carotene => zeaxanthin (M01045)
* GDP-Man biosynthesis, Fru-6P => GDP-Man (M01000)
